Reactions with no subsystem in an organism or community that the file does not name (part 7 of 9)
Subsystem of Model Exported from COBRA Toolbox (pwendering/COMMIT), a genome-scale metabolic model of an organism or community that the file does not name. It holds 1793 reactions and 1234 genes.

reaction | equation | compartment | EC | gene rule | PMID
MNXR100383_c | Ammonium + XMP + ATP -> 2 H+ + Diphosphate + GMP + AMP | cytosol | - | Soil796|Soil796.peg.1457 | -
MNXR103116_c | 2-deoxy-alpha-D-ribose 1-phosphate <-> 2-Deoxy-D-ribose 5-phosphate | cytosol | - | Soil796|Soil796.peg.3300 | -
MNXR97787_c | 2-Deoxy-D-ribose 5-phosphate -> Glyceraldehyde 3-phosphate + Acetaldehyde | cytosol | - | Soil796|Soil796.peg.4170 | -
MNXR97203_c | H2O + DCTP -> H+ + Diphosphate + DCMP | cytosol | - | Soil796|Soil796.peg.2821 or Soil796|Soil796.peg.3159 | -
MNXR102033_c | H2O + DCMP -> Deoxycytidine + Phosphate | cytosol | - | Soil796|Soil796.peg.2128 or Soil796|Soil796.peg.4635 | -
MNXR97207_c | H+ + H2O + Deoxycytidine -> Ammonium + Deoxyuridine | cytosol | - | Soil796|Soil796.peg.1370 | -
MNXR97053_c | DCMP + ATP -> DCDP + ADP | cytosol | - | Soil796|Soil796.peg.5015 | -
MNXR101939_c | ATP + DCDP -> DCTP + ADP | cytosol | - | Soil796|Soil796.peg.1606 or Soil796|Soil796.peg.2597 | -
MNXR104077_c | CTP + Flavodoxin (reduced) - obsolete -> H2O + DCTP + Flavodoxin (oxidized) - obsolete | cytosol | - | Soil796|Soil796.peg.645 | -
MNXR99598_c | H+ + NADPH + Flavodoxin (oxidized) - obsolete -> NADP+ + Flavodoxin (reduced) - obsolete | cytosol | - | - | -
MNXR114173_c | 2-C-methyl-D-erythritol 2,4-cyclodiphosphate + 2 Flavodoxin (reduced) - obsolete -> H+ + H2O + 1-hydroxy-2-methyl-2-(E)-butenyl 4-diphosphate + 2 Flavodoxin (oxidized) - obsolete | cytosol | - | Soil796|Soil796.peg.3676 | -
MNXR97525_c | H+ + NADPH + 1-hydroxy-2-methyl-2-(E)-butenyl 4-diphosphate -> Dimethylallyl diphosphate + H2O + NADP+ | cytosol | - | Soil796|Soil796.peg.3658 | -
MNXR100810_c | H+ + NADPH + 1-hydroxy-2-methyl-2-(E)-butenyl 4-diphosphate -> H2O + NADP+ + Isopentenyl diphosphate | cytosol | - | Soil796|Soil796.peg.168 | -
MNXR109713_c | all trans Heptaprenyl diphosphate + Isopentenyl diphosphate -> H+ + Diphosphate + All-trans-Octaprenyl diphosphate | cytosol | - | Soil796|Soil796.peg.2099 or Soil796|Soil796.peg.2553 | -
MNXR97408_c | H+ + 1,4-Dihydroxy-2-naphthoate + All-trans-Octaprenyl diphosphate -> Diphosphate + CO2 + 2-Demethylmenaquinol 8 | cytosol | - | Soil796|Soil796.peg.2048 | -
MNXR100621_c | all trans Hexaprenyl diphosphate + Isopentenyl diphosphate -> H+ + Diphosphate + all trans Heptaprenyl diphosphate | cytosol | - | Soil796|Soil796.peg.2869 or Soil796|Soil796.peg.752 or Soil796|Soil796.peg.2306 or Soil796|Soil796.peg.2384 or Soil796|Soil796.peg.2698 | -
MNXR100137_c | Geranylgeranyl diphosphate + Isopentenyl diphosphate -> H+ + Diphosphate + pendp | cytosol | - | Soil796|Soil796.peg.182 or Soil796|Soil796.peg.3734 | -
MNXR103150_c | pendp + Isopentenyl diphosphate -> H+ + all trans Hexaprenyl diphosphate + Diphosphate | cytosol | - | Soil796|Soil796.peg.168 | -
MNXR99650_c | Farnesyl diphosphate + Isopentenyl diphosphate -> Diphosphate + Geranylgeranyl diphosphate | cytosol | - | Soil796|Soil796.peg.4843 | -
MNXR110252_c | Farnesyl diphosphate + 8 Isopentenyl diphosphate -> 8 Diphosphate + Bactoprenyl diphosphate | cytosol | - | Soil796|Soil796.peg.1923 | -
MNXR134586_c | H2O + Bactoprenyl diphosphate -> 2 H+ + Undecaprenyl phosphate + Phosphate | cytosol | - | Soil796|Soil796.peg.293 or Soil796|Soil796.peg.1331 or Soil796|Soil796.peg.1978 or Soil796|Soil796.peg.4078 or Soil796|Soil796.peg.291 or Soil796|Soil796.peg.1979 or Soil796|Soil796.peg.4079 or Soil796|Soil796.peg.1330 or Soil796|Soil796.peg.1976 or Soil796|Soil796.peg.4133 or Soil796|Soil796.peg.2023 or Soil796|Soil796.peg.289 or Soil796|Soil796.peg.1328 or Soil796|Soil796.peg.4776 | -
MNXR109723_c | H2O + Bactoprenyl diphosphate -> H+ + di-trans,octa-cis-undecaprenyl phosphate + Phosphate | cytosol | - | Soil796|Soil796.peg.733 | -
MNXR112349_c | 2 UDP-N-acetyl-D-glucosamine + di-trans,octa-cis-undecaprenyl phosphate -> Undecaprenyl diphospho N acetyl glucosamine + UMP | cytosol | - | Soil796|Soil796.peg.1964 | -
MNXR112684_c | Farnesyl diphosphate + 4 Isopentenyl diphosphate -> 4 Diphosphate + all trans Heptaprenyl diphosphate | cytosol | - | Soil796|Soil796.peg.1966 | -
MNXR96945_c | UTP + H2O + ATP + L-Glutamine -> 2 H+ + CTP + ADP + L-Glutamate + Phosphate | cytosol | - | Soil796|Soil796.peg.951 and Soil796|Soil796.peg.952 and Soil796|Soil796.peg.953 | -
MNXR138471_c | H+ + UTP + Alpha-D-Galactose 1-phosphate <-> Diphosphate + UDPgalactose | cytosol | - | Soil796|Soil796.peg.129 or Soil796|Soil796.peg.1320 | -
MNXR138907_c | UDPglucose <-> UDPgalactose | cytosol | - | Soil796|Soil796.peg.1041 | -
MNXR138916_c | Alpha-D-Galactose 1-phosphate + UDPglucose <-> D-Glucose 1-phosphate + UDPgalactose | cytosol | - | - | -
MNXR138908_c | UDPgalactose <-> UDP D galacto 1 4 furanose | cytosol | - | Soil796|Soil796.peg.4104 or Soil796|Soil796.peg.4140 or Soil796|Soil796.peg.2022 or Soil796|Soil796.peg.1201 or Soil796|Soil796.peg.4103 or Soil796|Soil796.peg.4122 or Soil796|Soil796.peg.2169 or Soil796|Soil796.peg.4117 or Soil796|Soil796.peg.4108 or Soil796|Soil796.peg.5050 or Soil796|Soil796.peg.1141 or Soil796|Soil796.peg.4838 or Soil796|Soil796.peg.4048 or Soil796|Soil796.peg.4015 or Soil796|Soil796.peg.3022 or Soil796|Soil796.peg.3362 or Soil796|Soil796.peg.2215 or Soil796|Soil796.peg.443 or Soil796|Soil796.peg.3285 or Soil796|Soil796.peg.4073 or Soil796|Soil796.peg.2165 or Soil796|Soil796.peg.167 or Soil796|Soil796.peg.1940 or Soil796|Soil796.peg.4722 or Soil796|Soil796.peg.2026 or Soil796|Soil796.peg.5122 or Soil796|Soil796.peg.2119 or Soil796|Soil796.peg.2105 or Soil796|Soil796.peg.4143 or Soil796|Soil796.peg.4017 or Soil796|Soil796.peg.161 or Soil796|Soil796.peg.2112 or Soil796|Soil796.peg.2182 or Soil796|Soil796.peg.2030 or Soil796|Soil796.peg.4872 or Soil796|Soil796.peg.4069 or Soil796|Soil796.peg.1623 or Soil796|Soil796.peg.4084 or Soil796|Soil796.peg.2066 | -
MNXR100022_c | H+ + UTP + D-Glucose 1-phosphate -> Diphosphate + UDPglucose | cytosol | - | Soil796|Soil796.peg.509 and Soil796|Soil796.peg.510 | -
MNXR104927_c | D-Glucose 6-phosphate + UDPglucose -> H+ + UDP + Alpha,alpha'-Trehalose 6-phosphate | cytosol | - | Soil796|Soil796.peg.2820 or (Soil796|Soil796.peg.1082 and Soil796|Soil796.peg.1083) | -
MNXR138878_c | H2O + Alpha,alpha'-Trehalose 6-phosphate -> Phosphate + Trehalose | cytosol | - | Soil796|Soil796.peg.2820 or (Soil796|Soil796.peg.1082 and Soil796|Soil796.peg.1083) | -
MNXR138644_c | Trehalose <-> Maltose | cytosol | - | Soil796|Soil796.peg.706 | -
MNXR101350_c | Maltose + H2O -> 2 D-Glucose | cytosol | - | Soil796|Soil796.peg.1543 | -
MNXR100612_c | ATP + D-Glucose -> H+ + D-Glucose 6-phosphate + ADP | cytosol | - | Soil796|Soil796.peg.1013 | -
MNXR99907_c | D-Glucose 6-phosphate + NADP+ <-> H+ + 6-phospho-D-glucono-1,5-lactone + NADPH | cytosol | - | Soil796|Soil796.peg.2721 | -
MNXR102539_c | H2O + 6-phospho-D-glucono-1,5-lactone -> H+ + 6-Phospho-D-gluconate | cytosol | - | Soil796|Soil796.peg.1076 or Soil796|Soil796.peg.159 or Soil796|Soil796.peg.3140 | -
MNXR100389_c | 6-Phospho-D-gluconate + NADP+ -> CO2 + D-Ribulose 5-phosphate + NADPH | cytosol | - | Soil796|Soil796.peg.434 | -
MNXR123213_c | H2O + 6-Phospho-D-gluconate -> D-Gluconate + Phosphate | cytosol | - | Soil796|Soil796.peg.1970 or Soil796|Soil796.peg.4917 | -
MNXR100390_c | ATP + D-Gluconate -> H+ + 6-Phospho-D-gluconate + ADP | cytosol | - | Soil796|Soil796.peg.1597 or Soil796|Soil796.peg.3250 | -
MNXR113581_c | 6-Phospho-D-gluconate + NAD+ -> NADH + CO2 + D-Ribulose 5-phosphate | cytosol | - | Soil796|Soil796.peg.1752 or Soil796|Soil796.peg.2393 or Soil796|Soil796.peg.2233 or Soil796|Soil796.peg.447 or Soil796|Soil796.peg.325 | -
MNXR107282_c | 6-Phospho-D-gluconate + NAD+ <-> H+ + NADH + 2-dehydro-6-phospho-D-gluconate | cytosol | - | Soil796|Soil796.peg.1892 | -
MNXR114898_c | H+ + 2-dehydro-6-phospho-D-gluconate + NAD(P)H -> 6-Phospho-D-gluconate + NAD(P)+ | cytosol | - | Soil796|Soil796.peg.604 | -
MNXR107148_c | D-Gluconate + NAD+ <-> H+ + NADH + 5-Dehydro-D-gluconate | cytosol | - | Soil796|Soil796.peg.2292 | -
MNXR95065_c | H+ + NADPH + 5-Dehydro-D-gluconate -> D-Gluconate + NADP+ | cytosol | - | Soil796|Soil796.peg.1935 | -
MNXR114219_c | Beta D glucose 6 phosphate + NAD+ <-> H+ + NADH + 6-phospho-D-glucono-1,5-lactone | cytosol | - | Soil796|Soil796.peg.3215 | -
MNXR99912_c | D-Glucose 6-phosphate + H2O -> D-Glucose + Phosphate | cytosol | - | Soil796|Soil796.peg.205 | -
MNXR101000_c | H2O + Lactose <-> D-Galactose + D-Glucose | cytosol | - | Soil796|Soil796.peg.293 or Soil796|Soil796.peg.1331 or Soil796|Soil796.peg.1978 or Soil796|Soil796.peg.4078 or Soil796|Soil796.peg.291 or Soil796|Soil796.peg.1979 or Soil796|Soil796.peg.4079 or Soil796|Soil796.peg.1330 or Soil796|Soil796.peg.2023 or Soil796|Soil796.peg.4133 or Soil796|Soil796.peg.1976 or Soil796|Soil796.peg.1328 or Soil796|Soil796.peg.289 or Soil796|Soil796.peg.4776 | -
MNXR99985_c | ATP + D-Galactose <-> H+ + Alpha-D-Galactose 1-phosphate + ADP | cytosol | - | Soil796|Soil796.peg.2037 | -
MNXR96241_c | 2 β-D-cellobiose + H2O <-> 2 D-Glucose | cytosol | - | Soil796|Soil796.peg.1948 or Soil796|Soil796.peg.1947 or Soil796|Soil796.peg.263 or Soil796|Soil796.peg.264 or Soil796|Soil796.peg.266 | -
MNXR104925_c | H2O + 2 Alpha,alpha'-Trehalose 6-phosphate <-> 2 D-Glucose 6-phosphate + D-Glucose | cytosol | - | Soil796|Soil796.peg.4098 or Soil796|Soil796.peg.1452 | -
MNXR102548_c | D-Glucose 1-phosphate <-> D-Glucose 6-phosphate | cytosol | - | Soil796|Soil796.peg.1076 or Soil796|Soil796.peg.159 or Soil796|Soil796.peg.3140 | -
MNXR99909_c | D-Glucose 6-phosphate <-> Beta D glucose 6 phosphate | cytosol | - | Soil796|Soil796.peg.362 or Soil796|Soil796.peg.4039 | -
MNXR99903_c | NADP+ + Beta D glucose 6 phosphate -> H+ + 6-phospho-D-glucono-1,5-lactone + NADPH | cytosol | - | - | -
MNXR99911_c | α-D-glucose 6-phosphate <-> Beta D glucose 6 phosphate | cytosol | - | Soil796|Soil796.peg.1040 | -
MNXR107081_c | beta D Glucose + ATP <-> Beta D glucose 6 phosphate + ADP | cytosol | - | Soil796|Soil796.peg.1498 | -
MNXR121971_c | D-Glucose 6-phosphate + ADP-α-D-glucose -> H+ + Alpha,alpha'-Trehalose 6-phosphate + ADP | cytosol | - | Soil796|Soil796.peg.1885 or Soil796|Soil796.peg.1498 | -
MNXR104926_c | H2O + Alpha,alpha'-Trehalose 6-phosphate -> TRHL + Phosphate | cytosol | - | (Soil796|Soil796.peg.903 and Soil796|Soil796.peg.1783) or (Soil796|Soil796.peg.4702 and Soil796|Soil796.peg.1056) | -
MNXR101757_c | Maltose <-> TRHL | cytosol | - | Soil796|Soil796.peg.4706 | -
MNXR124067_c | TRHL + H2O -> beta D Glucose + alpha-D-glucopyranose | cytosol | - | Soil796|Soil796.peg.1294 | -
MNXR113425_c | H2O + linamarin <-> beta D Glucose + 2-hydroxy-2-methylpropanenitrile | cytosol | - | Soil796|Soil796.peg.3644 or Soil796|Soil796.peg.2095 or Soil796|Soil796.peg.2113 or Soil796|Soil796.peg.2391 or Soil796|Soil796.peg.4364 or Soil796|Soil796.peg.2159 | -
MNXR104242_c | G00370 + H2O <-> beta-D-fructofuranose + alpha-D-glucopyranose | cytosol | - | Soil796|Soil796.peg.3500 or Soil796|Soil796.peg.2621 | -
MNXR141020_c | H2O + 2 Alpha,alpha'-Trehalose 6-phosphate -> 2 D-Glucose 6-phosphate + D-glucopyranose | cytosol | - | Soil796|Soil796.peg.615 or Soil796|Soil796.peg.1214 | -
MNXR140129_c | α-D-glucopyranose 1-phosphate <-> 2 D-Glucose 6-phosphate | cytosol | - | Soil796|Soil796.peg.2621 or Soil796|Soil796.peg.3500 | -
MNXR140986_c | 2 D-Glucose 6-phosphate + H2O -> Phosphate + D-glucopyranose | cytosol | - | Soil796|Soil796.peg.1140 | -
MNXR140070_c | ATP + D-glucopyranose -> H+ + 2 D-Glucose 6-phosphate + ADP | cytosol | - | Soil796|Soil796.peg.2745 | -
R11783_c | 2 D-Glucose 6-phosphate + ADP-α-D-glucose <-> 2 Alpha,alpha'-Trehalose 6-phosphate + ADP | cytosol | - | Soil796|Soil796.peg.3220 | -
MNXR105077_c | α-D-glucose 6-phosphate + UDPglucose <-> 2 UDP + 2 Alpha,alpha'-Trehalose 6-phosphate | cytosol | - | Soil796|Soil796.peg.752 | -
MNXR140071_c | NAD+ + D-glucopyranose <-> H+ + NADH + Gluconolactone | cytosol | - | Soil796|Soil796.peg.1799 | -
MNXR107037_c | H2O + Gluconolactone -> H+ + D-Gluconate | cytosol | - | Soil796|Soil796.peg.278 | -
MNXR140072_c | NADP+ + D-glucopyranose -> H+ + Gluconolactone + NADPH | cytosol | - | Soil796|Soil796.peg.4359 | -
MNXR140588_c | 3 Maltose + H2O -> 2 D-glucopyranose | cytosol | - | Soil796|Soil796.peg.1948 or Soil796|Soil796.peg.1088 or Soil796|Soil796.peg.3258 | -
MNXR107312_c | <-> 3 Maltose | cytosol | - | Soil796|Soil796.peg.1089 or Soil796|Soil796.peg.616 | -
MNXR105057_c | UDPglucose <-> UDP-α-D-galactose | cytosol | - | Soil796|Soil796.peg.184 | -
MNXR105058_c | UDP-α-D-galactose -> UDP D galacto 1 4 furanose | cytosol | - | Soil796|Soil796.peg.1739 | -
MNXR140068_c | H+ + UTP + α-D-glucopyranose 1-phosphate <-> Diphosphate + UDPglucose | cytosol | - | Soil796|Soil796.peg.2682 | -
MNXR140663_c | H2O + D-Glucose 1-phosphate -> Phosphate + D-glucopyranose | cytosol | - | Soil796|Soil796.peg.3133 | -
MNXR101935_c | UDP + ATP <-> UTP + ADP | cytosol | - | Soil796|Soil796.peg.836 (can also be spontaneous) | -
MNXR102055_c | UTP + H2O -> H+ + Diphosphate + UMP | cytosol | - | Soil796|Soil796.peg.1945 or Soil796|Soil796.peg.1946 or Soil796|Soil796.peg.1947 or (Soil796|Soil796.peg.1945 and Soil796|Soil796.peg.1946) or (Soil796|Soil796.peg.1267 and Soil796|Soil796.peg.1945 and Soil796|Soil796.peg.1946) | -
MNXR104079_c | UTP + Reduced thioredoxin -> Oxidized thioredoxin + H2O + DUTP | cytosol | - | (Soil796|Soil796.peg.147 and Soil796|Soil796.peg.149) or (Soil796|Soil796.peg.146 and Soil796|Soil796.peg.147 and Soil796|Soil796.peg.149) or (Soil796|Soil796.peg.146 and Soil796|Soil796.peg.149 and Soil796|Soil796.peg.654) or (Soil796|Soil796.peg.147 and Soil796|Soil796.peg.149 and Soil796|Soil796.peg.654) or (Soil796|Soil796.peg.146 and Soil796|Soil796.peg.147 and Soil796|Soil796.peg.149 and Soil796|Soil796.peg.654) | -
MNXR105173_c | UTP + Cytidine <-> H+ + UDP + CMP | cytosol | - | Soil796|Soil796.peg.182 or Soil796|Soil796.peg.3734 | -
MNXR102056_c | H2O + ITP -> H+ + Diphosphate + IMP | cytosol | - | - | -
MNXR138530_c | IMP + H2O + NAD+ -> H+ + NADH + Xanthosine 5'-phosphate | cytosol | - | - | -
MNXR138485_c | Ammonium + ATP + Xanthosine 5'-phosphate -> 2 H+ + Diphosphate + GMP + AMP | cytosol | - | Soil796|Soil796.peg.434 | -
MNXR138486_c | H2O + ATP + L-Glutamine + Xanthosine 5'-phosphate -> 2 H+ + Diphosphate + GMP + AMP + L-Glutamate | cytosol | - | Soil796|Soil796.peg.1711 or Soil796|Soil796.peg.322 or Soil796|Soil796.peg.4311 or Soil796|Soil796.peg.434 | -
MNXR138658_c | H2O + Xanthosine 5'-phosphate -> Xanthosine + Phosphate | cytosol | - | Soil796|Soil796.peg.1 | -
MNXR102030_c | IMP + H2O -> Inosine + Phosphate | cytosol | - | Soil796|Soil796.peg.4635 | -
MNXR140004_c | IMP + L-Aspartate + GTP -> 2 H+ + GDP + Phosphate + Adenylosuccinate | cytosol | - | Soil796|Soil796.peg.3823 or Soil796|Soil796.peg.1436 or Soil796|Soil796.peg.1798 or Soil796|Soil796.peg.4265 or Soil796|Soil796.peg.33 or Soil796|Soil796.peg.2851 or Soil796|Soil796.peg.635 | -
MNXR105164_c | Uridine + ITP -> H+ + IDP + UMP | cytosol | - | Soil796|Soil796.peg.2603 | -
MNXR102525_c | H2O + Phosphoenolpyruvate -> Pyruvate + Phosphate | cytosol | - | Soil796|Soil796.peg.4257 | -
MNXR100460_c | H+ + 2 GDP + Phosphoenolpyruvate -> Pyruvate + GTP | cytosol | - | Soil796|Soil796.peg.3775 | -
MNXR95613_c | H+ + DGDP + Phosphoenolpyruvate -> Pyruvate + DGTP | cytosol | - | Soil796|Soil796.peg.1499 | -
MNXR95458_c | Adenosine + DGTP -> H+ + AMP + DGDP | cytosol | - | Soil796|Soil796.peg.3391 | -
MNXR97320_c | ATP + DGMP <-> DGDP + ADP | cytosol | - | Soil796|Soil796.peg.719 or Soil796|Soil796.peg.732 | -
MNXR96118_c | ATP + DGDP -> DGTP + ADP | cytosol | - | Soil796|Soil796.peg.1990 or Soil796|Soil796.peg.2119 or Soil796|Soil796.peg.4015 or Soil796|Soil796.peg.5050 | -
MNXR102049_c | H2O + DGTP -> H+ + Diphosphate + DGMP | cytosol | - | Soil796|Soil796.peg.1471 or Soil796|Soil796.peg.2821 or Soil796|Soil796.peg.3159 or Soil796|Soil796.peg.3313 | -
MNXR102038_c | H2O + DGMP -> Deoxyguanosine + Phosphate | cytosol | - | Soil796|Soil796.peg.4751 | -
MNXR102057_c | H2O + DGTP -> H+ + Inorganic triphosphate + Deoxyguanosine | cytosol | - | Soil796|Soil796.peg.2757 | -
MNXR95451_c | AMP + Inorganic triphosphate <-> Diphosphate + ADP | cytosol | - | - | -
MNXR96465_c | H+ + Cobinamide + ATP <-> Inorganic triphosphate + Adenosyl cobinamide | cytosol | - | none (spontaneous) | -
MNXR126347_c | H+ + ATP + Cob(I)alamin <-> Inorganic triphosphate + Adenosylcobalamin | cytosol | - | Soil796|Soil796.peg.1362 or Soil796|Soil796.peg.1363 | -
MNXR126347_c | ATP + cob(I)alamin-[corrinoid adenosyltranferase] <-> Inorganic triphosphate + adenosylcob(III)alamin-[corrinoid adenosyltranferase] | cytosol | - | Soil796|Soil796.peg.2281 | -
MNXR103069_c | H2O + Inorganic triphosphate -> Diphosphate + Phosphate | cytosol | - | Soil796|Soil796.peg.3138 | -
MNXR95465_c | ATP + Adenosyl cobinamide <-> H+ + ADP + Adenosyl cobinamide phosphate | cytosol | - | Soil796|Soil796.peg.735 | -
MNXR110348_c | GTP + Adenosyl cobinamide <-> H+ + GDP + Adenosyl cobinamide phosphate | cytosol | - | Soil796|Soil796.peg.4044 or Soil796|Soil796.peg.2216 or Soil796|Soil796.peg.2170 or Soil796|Soil796.peg.3650 | -
MNXR106478_c | ATP + 2 a nucleoside diphosphate -> ADP + 2 a nucleoside triphosphate | cytosol | - | Soil796|Soil796.peg.544 | -
MNXR107552_c_r | L-Cysteine + O-Succinyl-L-homoserine -> Succinate + D-cystathionine | cytosol | - | Soil796|Soil796.peg.3713 | -
MNXR104384_c | H2O + O-Succinyl-L-homoserine -> H+ + Ammonium + 2-Oxobutanoate + Succinate | cytosol | - | Soil796|Soil796.peg.1625 or Soil796|Soil796.peg.1870 or Soil796|Soil796.peg.402 | -
MNXR104382_c | O-Succinyl-L-homoserine + Hydrogen sulfide -> Homocysteine + Succinate | cytosol | - | Soil796|Soil796.peg.3775 and Soil796|Soil796.peg.3775 | -
MNXR106869_c | L-Valine + H2O + NADP+ <-> H+ + 2 Ammonium + 3-Methyl-2-oxobutanoate + NADPH | cytosol | - | Soil796|Soil796.peg.2670 | -
MNXR123256_c | H+ + NADH + Menaquinone -> Menaquinol + NAD+ | cytosol | - | Soil796|Soil796.peg.2156 | -
MNXR117388_c | O2 + 2 Menaquinol -> 2 Menaquinone + 2 H2O | cytosol | - | Soil796|Soil796.peg.2545 or Soil796|Soil796.peg.3662 | -
MNXR112933_c | NADH + Methanesulfonate + O2 -> 3 Sulfite + H2O + Formaldehyde + NAD+ | cytosol | - | Soil796|Soil796.peg.520 | -
MNXR139032_c | H2O + L-Homocysteine -> 2 Ammonium + 2-Oxobutanoate + hydrogen sulfide | cytosol | - | Soil796|Soil796.peg.2436 or Soil796|Soil796.peg.2040 or Soil796|Soil796.peg.3379 or Soil796|Soil796.peg.3507 or Soil796|Soil796.peg.4988 or Soil796|Soil796.peg.5135 or Soil796|Soil796.peg.2301 or Soil796|Soil796.peg.546 | -
MNXR95432_c | H+ + H2O + Adenosine -> Ammonium + Inosine | cytosol | - | Soil796|Soil796.peg.1837 | -
MNXR95456_c | Adenosine + ATP -> H+ + AMP + ADP | cytosol | - | Soil796|Soil796.peg.1319 | -
MNXR95457_c | Adenosine + GTP -> H+ + AMP + GDP | cytosol | - | Soil796|Soil796.peg.2056 or Soil796|Soil796.peg.2258 or (Soil796|Soil796.peg.2188 and Soil796|Soil796.peg.2189) | -
MNXR96092_c | L-Aspartate + Menaquinone 8 -> H+ + Menaquinol 8 + Iminoaspartate | cytosol | - | Soil796|Soil796.peg.1461 or Soil796|Soil796.peg.2486 or Soil796|Soil796.peg.3363 | -
MNXR97421_c | (S)-Dihydroorotate + Menaquinone 8 -> Menaquinol 8 + Orotate | cytosol | - | - | -
MNXR99213_c | FADH2 + Menaquinone 8 -> Menaquinol 8 + FAD | cytosol | - | Soil796|Soil796.peg.2032 and Soil796|Soil796.peg.2545 and Soil796|Soil796.peg.3663 and Soil796|Soil796.peg.4831 | -
MNXR101863_c | H+ + NADH + Menaquinone 8 -> Menaquinol 8 + NAD+ | cytosol | - | Soil796|Soil796.peg.3331 or (Soil796|Soil796.peg.3251 and Soil796|Soil796.peg.3252 and Soil796|Soil796.peg.3253 and Soil796|Soil796.peg.3254 and Soil796|Soil796.peg.3255 and Soil796|Soil796.peg.3256 and Soil796|Soil796.peg.3257 and Soil796|Soil796.peg.3259 and Soil796|Soil796.peg.3260 and Soil796|Soil796.peg.3261 and Soil796|Soil796.peg.3262 and Soil796|Soil796.peg.3263 and Soil796|Soil796.peg.3264) | -
MNXR101892_c | H+ + Menaquinone 8 + NADPH -> Menaquinol 8 + NADP+ | cytosol | - | Soil796|Soil796.peg.1949 or Soil796|Soil796.peg.262 | -
MNXR100341_c | 2-Demethylmenaquinone 8 + Glycolate -> 2-Demethylmenaquinol 8 + Glyoxylate | cytosol | - | Soil796|Soil796.peg.1751 or Soil796|Soil796.peg.2444 | -
MNXR101876_c | H+ + NADH + 2-Demethylmenaquinone 8 -> 2-Demethylmenaquinol 8 + NAD+ | cytosol | - | Soil796|Soil796.peg.3258 | -
MNXR110410_c | 3-(4-Hydroxyphenyl)pyruvate + O2 <-> CO2 + (S)-4-hydroxymandelate | cytosol | - | Soil796|Soil796.peg.2165 | -
MNXR110411_c | (S)-4-hydroxymandelate + O2 -> Hydrogen peroxide + 2-(4-hydroxyphenyl)-2-oxoacetate | cytosol | - | Soil796|Soil796.peg.545 or Soil796|Soil796.peg.2116 or Soil796|Soil796.peg.2147 or Soil796|Soil796.peg.2094 | -
MNXR107657_c | H+ + 2-(4-hydroxyphenyl)-2-oxoacetate -> CO2 + 4-hydroxybenzaldehyde | cytosol | - | Soil796|Soil796.peg.136 or Soil796|Soil796.peg.135 | -
MNXR105209_c | H2O + 4-hydroxybenzaldehyde + NAD+ -> 2 H+ + NADH + 4-Hydroxybenzoate | cytosol | - | Soil796|Soil796.peg.2689 | -
MNXR96224_c | CoA + 4-Hydroxybenzoate + ATP -> Diphosphate + AMP + 4 hydroxybenoyl CoA | cytosol | - | Soil796|Soil796.peg.2173 | -
MNXR116103_c | 2 H+ + 4 hydroxybenoyl CoA + a reduced 2[4Fe-4s] ferredoxin -> H2O + Benzoyl-CoA + an oxidized 2[4Fe-4s] ferredoxin | cytosol | - | Soil796|Soil796.peg.1597 | -
MNXR117503_c | H+ + NAD+ + a reduced 2[4Fe-4s] ferredoxin <-> NADH + an oxidized 2[4Fe-4s] ferredoxin | cytosol | - | Soil796|Soil796.peg.2165 | -
MNXR106904_c | H2O + NADP+ + 4-hydroxybenzaldehyde -> 2 H+ + 4-Hydroxybenzoate + NADPH | cytosol | - | Soil796|Soil796.peg.1163 | -
MNXR113232_c | H2O + L-Tyrosine + NAD+ <-> H+ + NADH + 2 Ammonium + 3-(4-Hydroxyphenyl)pyruvate | cytosol | - | Soil796|Soil796.peg.4128 or Soil796|Soil796.peg.1415 | -
R12056_c | L-Proline + ATP <-> Diphosphate + (L-Prolyl)adenylate | cytosol | - | Soil796|Soil796.peg.1654 | -
MNXR102220_c | 2-Oxoglutarate + Ornithine -> L-Glutamate 5-semialdehyde + L-Glutamate | cytosol | - | - | -
MNXR99617_c | 2 H+ + H2O + N-Formimidoyl-L-glutamate -> N-Formyl-L-glutamate + Ammonium | cytosol | - | Soil796|Soil796.peg.3244 and Soil796|Soil796.peg.3245 | -
MNXR137949_c | H+ + H2O + 4-Imidazolone-5-propanoate -> N Formimino L glutamate | cytosol | - | Soil796|Soil796.peg.3823 or Soil796|Soil796.peg.1798 or Soil796|Soil796.peg.1436 or Soil796|Soil796.peg.4265 or Soil796|Soil796.peg.33 or Soil796|Soil796.peg.2851 or Soil796|Soil796.peg.635 | -
MNXR139092_c | H2O + N Formimino L glutamate -> N-Formyl-L-glutamate + 2 Ammonium | cytosol | - | Soil796|Soil796.peg.2970 | -
MNXR107887_c | L-Histidinol + NAD+ <-> H+ + NADH + L Histidinal | cytosol | - | Soil796|Soil796.peg.3734 or Soil796|Soil796.peg.182 | -
MNXR106847_c | H2O + L Histidinal + NAD+ -> 2 H+ + NADH + L-Histidine | cytosol | - | Soil796|Soil796.peg.2379 | -
MNXR100291_c | H+ + 2-Oxoglutarate + L-Glutamine + NADPH -> NADP+ + 2 L-Glutamate | cytosol | - | Soil796|Soil796.peg.2298 | -
MNXR102243_c | H+ + 2-Oxoglutarate -> CO2 + Succinic semialdehyde | cytosol | - | Soil796|Soil796.peg.1631 or Soil796|Soil796.peg.1736 or Soil796|Soil796.peg.3546 | -
MNXR104541_c | Succinic semialdehyde + H2O + NADP+ -> 2 H+ + Succinate + NADPH | cytosol | - | Soil796|Soil796.peg.2276 | -
MNXR104542_c | H+ + NADPH + Succinyl-CoA <-> CoA + Succinic semialdehyde + NADP+ | cytosol | - | Soil796|Soil796.peg.2167 | -
MNXR103337_c | Putrescine + 2-Oxoglutarate -> 4-Aminobutanal + L-Glutamate | cytosol | - | Soil796|Soil796.peg.2697 or Soil796|Soil796.peg.4170 | -
MNXR115983_c | D-threo-isocitrate + NADP+ <-> CO2 + 2-Oxoglutarate + NADPH | cytosol | - | Soil796|Soil796.peg.150 or Soil796|Soil796.peg.654 | -
R11768_c | H2O + 2,5-dioxopentanoate + NAD+ <-> H+ + NADH + 2-Oxoglutarate | cytosol | - | Soil796|Soil796.peg.3496 | -
MNXR99898_c | H+ + NADH + L-Glutamate 5-phosphate -> L-Glutamate 5-semialdehyde + NAD+ + Phosphate | cytosol | - | Soil796|Soil796.peg.4301 | -
MNXR100030_c | H2O + L-Glutamine -> Ammonium + L-Glutamate | cytosol | - | Soil796|Soil796.peg.1087 and Soil796|Soil796.peg.1088 | -
MNXR102303_c | 2 H+ + NADH + 1-Pyrroline-5-carboxylate -> L-Proline + NAD+ | cytosol | - | Soil796|Soil796.peg.159 or Soil796|Soil796.peg.3140 | -
MNXR115966_c | H+ + L-Aspartate 4-semialdehyde + NAD(P)H -> L-Homoserine + NAD(P)+ | cytosol | - | Soil796|Soil796.peg.2381 | -
MNXR100735_c | L-Homoserine + NAD+ <-> H+ + NADH + L-Aspartate 4-semialdehyde | cytosol | - | Soil796|Soil796.peg.1066 or Soil796|Soil796.peg.3575 | -
MNXR100734_c | L-Homoserine + NADP+ <-> H+ + L-Aspartate 4-semialdehyde + NADPH | cytosol | - | Soil796|Soil796.peg.1894 or Soil796|Soil796.peg.2074 or Soil796|Soil796.peg.2075 or Soil796|Soil796.peg.4528 or (Soil796|Soil796.peg.2074 and Soil796|Soil796.peg.4527) or (Soil796|Soil796.peg.604 and Soil796|Soil796.peg.605) | -
MNXR100737_c | ATP + L-Homoserine -> H+ + O-Phospho-L-homoserine + ADP | cytosol | - | Soil796|Soil796.peg.1837 | -
MNXR104846_c | O-Phospho-L-homoserine + H2O -> L-Threonine + Phosphate | cytosol | - | Soil796|Soil796.peg.137 | -
MNXR104833_c | L-Threonine -> Glycine + Acetaldehyde | cytosol | - | Soil796|Soil796.peg.716 | -
MNXR103402_c | L-Threonine + NAD+ -> H+ + NADH + L-2-Amino-3-oxobutanoate | cytosol | - | Soil796|Soil796.peg.2910 | -
MNXR104714_c | L-Threonine -> Ammonium + 2-Oxobutanoate | cytosol | - | Soil796|Soil796.peg.1572 or Soil796|Soil796.peg.1574 or Soil796|Soil796.peg.3574 | -
MNXR114203_c | Tabtoxin + H2O <-> L-Threonine + Tabtoxinine-beta-lactam | cytosol | - | Soil796|Soil796.peg.3955 | -
MNXR114204_c | L-Threonine + Tabtoxinine-beta-lactam + ATP <-> Tabtoxin + ADP + Phosphate | cytosol | - | Soil796|Soil796.peg.3958 | -
MNXR114951_c | H+ + CDP-4-dehydro-6-deoxy-D-glucose + NAD(P)H -> H2O + CDP-4-dehydro-3,6-dideoxy-alpha-D-glucose + NAD(P)+ | cytosol | - | Soil796|Soil796.peg.4336 or Soil796|Soil796.peg.3628 or Soil796|Soil796.peg.2530 or Soil796|Soil796.peg.4335 or Soil796|Soil796.peg.4982 or Soil796|Soil796.peg.2531 or Soil796|Soil796.peg.3629 or Soil796|Soil796.peg.4983 | -
MNXR108139_c | H2O + CDP-4-dehydro-3,6-dideoxy-alpha-D-glucose + NAD+ <-> H+ + NADH + CDP-4-dehydro-6-deoxy-D-glucose | cytosol | - | Soil796|Soil796.peg.1234 or Soil796|Soil796.peg.4103 | -
MNXR100722_c | 17beta-estradiol + NAD+ <-> H+ + NADH + estrone | cytosol | - | Soil796|Soil796.peg.2670 | -
MNXR100715_c | 17beta-estradiol + NADP+ <-> H+ + estrone + NADPH | cytosol | - | Soil796|Soil796.peg.2246 | -
MNXR108543_c | L-RHAMNOFURANOSE + NAD+ <-> H+ + NADH + L-rhamnono-1,4-lactone | cytosol | - | Soil796|Soil796.peg.2096 | -
MNXR139818_c | NADP+ + L-Rhamnose <-> H+ + L-rhamnono-1,4-lactone + NADPH | cytosol | - | Soil796|Soil796.peg.2698 | -
MNXR139832_c | NAD+ + L-Rhamnose <-> H+ + NADH + L-rhamnono-1,4-lactone | cytosol | - | Soil796|Soil796.peg.3275 | -
MNXR108080_c | FAD + trans 4 Hydroxy L proline <-> 3 Hydroxy L 1 pyrroline 5 carboxylate + FADH2 | cytosol | - | Soil796|Soil796.peg.2697 or Soil796|Soil796.peg.4170 | -
MNXR102616_c | 3 Hydroxy L 1 pyrroline 5 carboxylate + 2 H2O + NAD+ <-> H+ + NADH + erythro-4-hydroxy-L-glutamate | cytosol | - | Soil796|Soil796.peg.2383 | -
MNXR105368_c | 3 Hydroxy L 1 pyrroline 5 carboxylate + 2 H2O + NADP+ <-> H+ + NADPH + erythro-4-hydroxy-L-glutamate | cytosol | - | Soil796|Soil796.peg.2374 | -
MNXR100698_c | NAD+ + 2 trans 4 Hydroxy L proline <-> H+ + NADH + 3 Hydroxy L 1 pyrroline 5 carboxylate | cytosol | - | Soil796|Soil796.peg.1281 | -
MNXR100699_c | NADP+ + 2 trans 4 Hydroxy L proline <-> H+ + 3 Hydroxy L 1 pyrroline 5 carboxylate + NADPH | cytosol | - | Soil796|Soil796.peg.3379 or Soil796|Soil796.peg.4988 or Soil796|Soil796.peg.7 or Soil796|Soil796.peg.5135 or Soil796|Soil796.peg.2301 or Soil796|Soil796.peg.1593 | -
MNXR102487_c | Oxaloacetate + GTP -> CO2 + GDP + Phosphoenolpyruvate | cytosol | - | Soil796|Soil796.peg.159 or Soil796|Soil796.peg.3140 | -
MNXR103099_c | ATP + Oxaloacetate -> CO2 + ADP + Phosphoenolpyruvate | cytosol | - | Soil796|Soil796.peg.1262 or Soil796|Soil796.peg.3311 | -
MNXR107146_c | Oxaloacetate + Pretyrosine <-> L-Aspartate + Prephenate | cytosol | - | Soil796|Soil796.peg.3792 | -
MNXR96088_c | H2O + O2 + L-Aspartate -> Ammonium + Hydrogen peroxide + Oxaloacetate | cytosol | - | Soil796|Soil796.peg.2336 | -
MNXR96091_c | Ubiquinone-8 + L-Aspartate -> H+ + Ubiquinol-8 + Iminoaspartate | cytosol | - | Soil796|Soil796.peg.580 | -
MNXR96094_c | O2 + L-Aspartate -> H+ + Hydrogen peroxide + Iminoaspartate | cytosol | - | Soil796|Soil796.peg.1015 | -
MNXR96097_c | L-Aspartate -> D-aspartate | cytosol | - | Soil796|Soil796.peg.1668 | -
MNXR97153_c | H2O + O2 + D-aspartate -> 2 Ammonium + Hydrogen peroxide + Oxaloacetate | cytosol | - | Soil796|Soil796.peg.1626 | -
MNXR96085_c | ATP + L-Aspartate -> 4-Phospho-L-aspartate + ADP | cytosol | - | Soil796|Soil796.peg.2008 | -
MNXR96039_c_2 | H+ + 4-Phospho-L-aspartate + NADPH -> L-Aspartate 4-semialdehyde + NADP+ + Phosphate | cytosol | - | Soil796|Soil796.peg.2337 or Soil796|Soil796.peg.2615 | -
MNXR103121_c | Prephenate + NAD+ -> NADH + CO2 + 3-(4-Hydroxyphenyl)pyruvate | cytosol | - | Soil796|Soil796.peg.1626 | -
MNXR138717_c | H+ + Prephenate -> CO2 + H2O + Phenylpyruvate | cytosol | - | Soil796|Soil796.peg.1072 | -
MNXR95631_c | O Acetyl L homoserine + Hydrogen sulfide -> Homocysteine + Acetate | cytosol | - | Soil796|Soil796.peg.4796 | -
MNXR132627_c | H2O + Cystathionine -> Homocysteine + Ammonium + Pyruvate | cytosol | - | Soil796|Soil796.peg.864 | -
MNXR101660_c | Succinyl-CoA -> (S)-Methylmalonyl-CoA | cytosol | - | Soil796|Soil796.peg.4301 or Soil796|Soil796.peg.4684 | -
MNXR101661_c | Succinyl-CoA -> (R)-Methylmalonyl-CoA | cytosol | - | Soil796|Soil796.peg.177 or Soil796|Soil796.peg.3755 | -
MNXR108133_c | CoA + methylmalonate + ATP <-> Diphosphate + AMP + (R)-Methylmalonyl-CoA | cytosol | - | Soil796|Soil796.peg.2869 | -
MNXR107488_c | itaconate + Succinyl-CoA -> itaconyl-CoA + Succinate | cytosol | - | Soil796|Soil796.peg.3417 or Soil796|Soil796.peg.3363 or Soil796|Soil796.peg.2486 | -
MNXR95678_c | 2 D-Alanine + ATP -> H+ + D-Alanyl-D-alanine + ADP + Phosphate | cytosol | - | Soil796|Soil796.peg.3199 or Soil796|Soil796.peg.3209 | -
MNXR109302_c | (2R,3S)-beta-methylmalyl-CoA <-> H2O + 2-methylfumaryl-CoA | cytosol | - | Soil796|Soil796.peg.2508 | -
MNXR116785_c | CoA + H2O + NAD+ + (S)-methylmalonate-semialdehyde -> H+ + NADH + Bicarbonate + Propanoyl-CoA | cytosol | - | Soil796|Soil796.peg.3676 or Soil796|Soil796.peg.4363 or Soil796|Soil796.peg.1928 | -
MNXR101664_c | CoA + NAD+ + Propanal <-> H+ + NADH + Propanoyl-CoA | cytosol | - | Soil796|Soil796.peg.4945 | -
MNXR95762_c | H2O + NAD+ + (S)-methylmalonate-semialdehyde <-> H+ + NADH + methylmalonate | cytosol | - | Soil796|Soil796.peg.2959 | -
MNXR99889_c | C'-(3-Indolyl)-glycerol 3-phosphate -> Indole + Glyceraldehyde 3-phosphate | cytosol | - | - | -
MNXR104946_c | Indole + L-Serine -> H2O + L-Tryptophan | cytosol | - | Soil796|Soil796.peg.1541 or Soil796|Soil796.peg.1543 or Soil796|Soil796.peg.227 or (Soil796|Soil796.peg.1541 and Soil796|Soil796.peg.1543) or (Soil796|Soil796.peg.1542 and Soil796|Soil796.peg.3639) or (Soil796|Soil796.peg.3240 and Soil796|Soil796.peg.3241 and Soil796|Soil796.peg.3242 and Soil796|Soil796.peg.3243) | -
MNXR138161_c | H2O + L-Cystathionine -> Ammonium + Pyruvate + L-Homocysteine | cytosol | - | - | -
MNXR117713_c | androst-4-ene-3,17-dione + 2 an oxidized unknown electron carrier -> androsta-1,4-diene-3,17-dione + a reduced unknown electron carrier | cytosol | - | Soil796|Soil796.peg.1240 or Soil796|Soil796.peg.1987 or Soil796|Soil796.peg.2174 or Soil796|Soil796.peg.4010 or Soil796|Soil796.peg.4011 or Soil796|Soil796.peg.4053 | -
MNXR116042_c | (S)-mandelate + 2 an oxidized unknown electron carrier -> phenylglyoxylate + a reduced unknown electron carrier | cytosol | - | Soil796|Soil796.peg.2615 | -
MNXR112092_c | NADP+ + Choline <-> H+ + Betaine aldehyde + NADPH | cytosol | - | Soil796|Soil796.peg.805 | -
MNXR139017_c | H2O + 10-Formyltetrahydrofolate -> H+ + Formate + Tetrahydrofolate | cytosol | - | Soil796|Soil796.peg.4078 or Soil796|Soil796.peg.1978 or Soil796|Soil796.peg.1331 or Soil796|Soil796.peg.293 or Soil796|Soil796.peg.291 or Soil796|Soil796.peg.1330 or Soil796|Soil796.peg.4079 or Soil796|Soil796.peg.1979 or Soil796|Soil796.peg.2023 or Soil796|Soil796.peg.1976 or Soil796|Soil796.peg.4133 or Soil796|Soil796.peg.4776 or Soil796|Soil796.peg.289 or Soil796|Soil796.peg.1328 | -
MNXR95633_c | 5-amino-1-(5-phospho-D-ribosyl)imidazole + H2O -> Glycolaldehyde + 0.5 O2 + 4-Amino-5-hydroxymethyl-2-methylpyrimidine + Phosphate | cytosol | - | Soil796|Soil796.peg.37 | -
MNXR139168_c | 4-Aminobenzoate + 6-hydroxymethyl dihydropterin <-> H2O + Dihydropteroate | cytosol | - | Soil796|Soil796.peg.1561 | -
MNXR141999_c | ATP + 6-hydroxymethyl dihydropterin <-> H+ + AMP + 2 Amino 4 hydroxy 6 hydroxymethyl 7 8 dihydropteridine diphosphate C7H8N5O8P2 | cytosol | - | Soil796|Soil796.peg.726 | -
MNXR125603_c | Dihydroneopterin -> Glycolaldehyde + 6-hydroxymethyl dihydropterin | cytosol | - | Soil796|Soil796.peg.2541 or Soil796|Soil796.peg.2181 | -
MNXR100694_c | ATP + 6-hydroxymethyl dihydropterin -> H+ + 6-hydroxymethyl-dihydropterin pyrophosphate + AMP | cytosol | - | Soil796|Soil796.peg.160 or Soil796|Soil796.peg.3092 | -
MNXR138241_c | 6-hydroxymethyl-dihydropterin pyrophosphate + 4-Aminobenzoate -> Diphosphate + Dihydropteroate | cytosol | - | Soil796|Soil796.peg.3250 | -
MNXR140085_c | 6-hydroxymethyl-dihydropterin pyrophosphate + 4-Aminobenzoate -> Diphosphate + 7,8-dihydropteroate | cytosol | - | Soil796|Soil796.peg.2182 | -
MNXR140386_c | 4-Aminobenzoate + 6-hydroxymethyl dihydropterin <-> H2O + 7,8-dihydropteroate | cytosol | - | Soil796|Soil796.peg.3900 or Soil796|Soil796.peg.2228 or Soil796|Soil796.peg.2396 | -
MNXR102239_c | H+ + Oxalyl-CoA -> CO2 + Formyl-CoA | cytosol | - | Soil796|Soil796.peg.150 or Soil796|Soil796.peg.654 | -
MNXR99473_c | H2O + Formyl-CoA -> H+ + CoA + Formate | cytosol | - | Soil796|Soil796.peg.2883 | -
MNXR102232_c | CoA + Oxalate + ATP -> Diphosphate + AMP + Oxalyl-CoA | cytosol | - | Soil796|Soil796.peg.4775 | -
MNXR95222_c | CoA + Propionate (n-C3:0) + ATP -> Diphosphate + AMP + Propanoyl-CoA | cytosol | - | Soil796|Soil796.peg.406 | -
MNXR96708_c | Chorismate -> Prephenate | cytosol | - | Soil796|Soil796.peg.4177 | -
MNXR100784_c | Chorismate <-> Isochorismate | cytosol | - | Soil796|Soil796.peg.1067 | -
MNXR102311_c | Ammonium + Chorismate -> 4-amino-4-deoxychorismate + H2O | cytosol | - | - | -
MNXR108282_c | 3 H2O + 3 NADP+ + 2 hydrogen selenide -> 5 H+ + selenite + 3 NADPH | cytosol | - | Soil796|Soil796.peg.1279 | -
MNXR96966_c | 0.5 O2 + 2 Ferrocytochrome c C42H53FeN8O6S2 -> H2O + 2 Ferricytochrome c C42H52FeN8O6S2 | cytosol | - | Soil796|Soil796.peg.1846 and Soil796|Soil796.peg.4524 | -
MNXR101443_c | NADP+ + L-Malate -> CO2 + Pyruvate + NADPH | cytosol | - | Soil796|Soil796.peg.1942 | -
MNXR138196_c | L Cystathionine + H2O -> Ammonium + Pyruvate + L-Homocysteine | cytosol | - | Soil796|Soil796.peg.15 | -
MNXR97143_c | LL-2,6-Diaminoheptanedioate <-> Meso-2,6-Diaminoheptanedioate | cytosol | - | - | -
MNXR97141_c | H+ + Meso-2,6-Diaminoheptanedioate -> CO2 + L-Lysine | cytosol | - | - | -
MNXR101258_c | O2 + L-Lysine -> H+ + CO2 + H2O + 5-Aminopentanamide | cytosol | - | Soil796|Soil796.peg.2033 or Soil796|Soil796.peg.4018 | -
MNXR95868_c | H2O + 5-Aminopentanamide -> Ammonium + 5-Aminopentanoate | cytosol | - | Soil796|Soil796.peg.1502 and Soil796|Soil796.peg.2721 | -